One subsystem of AGORA2 Klebsiella pneumoniae subsp pneumoniae KPNIH12, a genome-scale metabolic model of Klebsiella pneumoniae subsp pneumoniae KPNIH12, version 2.01: 30 reactions and 58 genes.
Reactions are grouped by the subsystem they have in other AGORA2 strains.

reaction | equation | compartment | EC | gene rule | PMID
3-hydroxycinnamate hydroxylase | 3-hydroxycinnamic acid + H+ + NADH + O2 => 2,3-dihydroxicinnamic acid + H2O + NAD+ | cytoplasm | 1.14.13.- | KPNIH12_RS14700 | -
2,3-dihydroxycinnamate 1,2-dioxygenase | 2,3-dihydroxicinnamic acid + O2 => H+ + 2-hydroxy-6-ketononatrienedioate | cytoplasm | 1.13.11.16 | KPNIH12_RS14695 | -
2-hydroxy-6-ketononotrienedioate hydrolase | H2O + 2-hydroxy-6-ketononatrienedioate => Fumarate + H+ + 2-Oxopent-4-enoate | cytoplasm | 3.7.1.14 | KPNIH12_RS14690 or KPNIH12_RS25735 | -
2-oxopent-4-enoate hydratase | H2O + 2-Oxopent-4-enoate => 4-Hydroxy-2-oxopentanoate | cytoplasm | 4.2.1.80 | KPNIH12_RS14685 or WP_002908598.1 | -
4-hydroxy-2-oxopentanoate aldolase | 4-Hydroxy-2-oxopentanoate => Acetaldehyde + Pyruvate | cytoplasm | 4.1.3.39 | WP_004151836.1 or KPNIH12_RS14675 or WP_004151836.1 or KPNIH12_RS14675 | -
3-(3-hydroxy-phenyl)propionate hydroxylase | 3-(3-hydroxy-phenyl)propionate + H+ + NADH + O2 => 3-(2,3-Dihydroxyphenyl)propanoate + H2O + NAD+ | cytoplasm | 1.14.13.- | KPNIH12_RS14700 | -
2,3-dihydroxypheylpropionate 1,2-dioxygenase | 3-(2,3-Dihydroxyphenyl)propanoate + O2 => H+ + 2-Hydroxy-6-oxonona-2,4-diene-1,9-dioate | cytoplasm | 1.13.11.16 | KPNIH12_RS14695 | -
2-hydroxy-6-ketonona-2,4-dienedioic acid hydrolase | H2O + 2-Hydroxy-6-oxonona-2,4-diene-1,9-dioate => H+ + 2-Oxopent-4-enoate + Succinate | cytoplasm | 3.7.1.- | KPNIH12_RS14690 or KPNIH12_RS25735 | -
L-Arogenate hydro-lyase | L-Arogenate + H+ => CO2 + H2O + L-phenylalanine | cytoplasm | 4.2.1.51 | 1128946.3.555_14.peg | -
Phenylalanine Transaminase | 2-Oxoglutarate + L-phenylalanine <=> L-glutamate + keto-phenylpyruvate | cytoplasm | 2.6.1.1, 2.6.1.42, 2.6.1.5, 2.6.1.57, 2.6.1.58, 2.6.1.9 | 1128946.3.1278_21.peg or 1128946.3.2848_21.peg or 1128946.3.3082_16.peg or 1128946.3.3086_21.peg or 1128946.3.3298_16.peg or 1128946.3.530_21.peg or 1128946.3.5335_20.peg or 1128946.3.5360_21.peg or 1128946.3.5361_21.peg or 1128946.3.60_21.peg or 1128946.3.747_21.peg or 1128946.3.766_21.peg | -
3,4-Dihydroxy-L-phenylalanine:2-oxoglutarate aminotransferase | 2 L-dopa + 2 2-Oxoglutarate <=> 2 3-(4-hydroxyphenyl)pyruvate + 2 L-glutamate + O2 | cytoplasm | - | - | -
L-arogenate aminotransferase | L-Arogenate + 2-Oxoglutarate <=> L-glutamate + Prephenate | cytoplasm | - | WP_004174227.1 or KPNIH12_RS26725 | -
L-arogenate:2-oxoglutarate aminotransferase | L-Arogenate + Oxaloacetate <=> L-aspartate + Prephenate | cytoplasm | 2.6.1.57 | 1128946.3.1278_21.peg or 1128946.3.2848_21.peg or 1128946.3.3082_16.peg or 1128946.3.3086_21.peg or 1128946.3.3298_16.peg or 1128946.3.530_21.peg or 1128946.3.5335_20.peg or 1128946.3.5360_21.peg or 1128946.3.5361_21.peg or 1128946.3.60_21.peg or 1128946.3.747_21.peg or 1128946.3.766_21.peg | -
prephenate dehydratase | H+ + Prephenate => CO2 + H2O + keto-phenylpyruvate | cytoplasm | 4.2.1.51 | 1128946.3.555_14.peg or 1128946.3.640_10_13.peg | -
Phenylpyruvate:Oxygen Oxidoreductase (Hydroxylating, Decarboxylating) | O2 + keto-phenylpyruvate => 2-Hydroxyphenylacetate + CO2 | cytoplasm | 1.13.11.27 | WP_004151843.1 or KPNIH12_RS14740 or WP_004151843.1 or KPNIH12_RS14740 | -
L-Phenylalanine Carboxy-Lyase | H+ + L-phenylalanine => CO2 + 2-phenylethanamine | cytoplasm | 4.1.1.28, 4.1.1.53 | KPNIH12_RS10280 or WP_004151857.1 | -
L-Phenylalanine ammonia-lyase | L-phenylalanine <=> trans-Cinnamate + Ammonium | cytoplasm | - | WP_002895420.1 or KPNIH12_RS19345 | -
3-deoxy-D-arabino-heptulosonate 7-phosphate synthetase | D-Erythrose 4-phosphate + H2O + Phosphoenolpyruvate => 2-Dehydro-3-deoxy-D-arabino-heptonate 7-phosphate + phosphate | cytoplasm | 4.1.2.15 | unknown gene and (KPNIH12_RS24355 or KPNIH12_RS14910 or KPNIH12_RS19205) and unknown gene | -
3-dehydroquinate synthase | 2-Dehydro-3-deoxy-D-arabino-heptonate 7-phosphate => 3-Dehydroquinate + phosphate | cytoplasm | 4.2.3.4 | KPNIH12_RS07080 or WP_002920264.1 | -
3-dehydroquinate dehydratase, irreversible | 3-Dehydroquinate => 3-Dehydroshikimate + H2O | cytoplasm | 4.2.1.10 | KPNIH12_RS16585 or KPNIH12_RS25955 or WP_002918732.1 | -
shikimate dehydrogenase | 3-Dehydroshikimate + H+ + NADPH <=> NADP+ + Shikimate | cytoplasm | 1.1.1.25 | KPNIH12_RS14730 or KPNIH12_RS23535 or KPNIH12_RS02630 or KPNIH12_RS16595 or WP_002884583.1 or WP_002908801.1 or WP_002891619.1 or KPNIH12_RS11405 or WP_002919126.1 or WP_002888460.1 | -
shikimate kinase | ATP + Shikimate => ADP + H+ + Shikimate 5-phosphate | cytoplasm | 2.7.1.71 | 1128946.3.4232_1.peg or 1128946.3.860_3.peg | -
3-phosphoshikimate 1-carboxyvinyltransferase | Phosphoenolpyruvate + Shikimate 5-phosphate <=> 5-O-(1-Carboxyvinyl)-3-phosphoshikimate + phosphate | cytoplasm | 2.5.1.19 | 1128946.3.2867_6.peg | -
chorismate synthase | 5-O-(1-Carboxyvinyl)-3-phosphoshikimate => chorismate + phosphate | cytoplasm | 4.2.3.5 | 1128946.3.1881_9.peg | -
chorismate mutase | chorismate => Prephenate | cytoplasm | 5.4.99.5 | 1128946.3.638_10_23.peg or 1128946.3.640_10_13.peg | -
Quinate:NAD+ 5-oxidoreductase | NAD+ + Quinate <=> 3-Dehydroquinate + H+ + NADH | cytoplasm | - | WP_002907558.1 | -
Melilotate 3-monooxygenase | H+ + Melilotate + NADH + O2 => 3-(2,3-Dihydroxyphenyl)propanoate + H2O + NAD+ | cytoplasm | 1.14.13.4 | KPNIH12_RS14700 | -
Quinate:pyrroloquinoline-quinone 5-oxidoreductase | Pyrroloquinoline-quinone + Quinate => 3-Dehydroquinate + Reduced pyrroloquinoline-quinone | cytoplasm | 1.1.99.25 | KPNIH12_RS21385 | -
Phenylacetaldehyde:NAD+ Oxidoreductase Phenylalanine Metabolism Styrene Degradation | H2O + NAD+ + phenylacetaldehyde => 2 H+ + NADH + phenylacetate | cytoplasm | 1.2.1.5 | KPNIH12_RS12750 or WP_004151587.1 | -
Phenylacetate Coenzyme A Ligase | ATP + CoA + phenylacetate => AMP + phenylacetyl-CoA(4-) + Diphosphate | cytoplasm | 6.2.1.30 | KPNIH12_RS12820 | -

Subsystem: Phenylalanine metabolism